One subsystem of bin27.fa_assembly.RAST.mdl (vicru93/Community-scale-metabolic-modelling-in-AD), a genome-scale metabolic model of an organism or community that the file does not name: 5 reactions and 15 genes.
The model file names no subsystems; reactions are grouped by the subsystem or pathway that their identifiers have in BiGG, VMH, KEGG or MetaCyc, so a group may be only a fragment of its pathway.

- Tartrate -> H2O + Oxaloacetate in the cytosol. (R,R)-tartrate hydro-lyase (oxaloacetate-forming) (EC 4.2.1.32), encoded by bin27.fa_assembly.RAST.CDS.2630 and bin27.fa_assembly.RAST.CDS.2629. Rhea 15416; KEGG R00339; MetaNetX MNXR104718.
- H2O + NAD + Glyoxalate <-> NADH + 2 H+ + Oxalate in the cytosol. aldehyde dehydrogenase (glyoxylate, NAD), encoded by bin27.fa_assembly.RAST.CDS.513_mRNA and bin27.fa_assembly.RAST.CDS.513. MetaNetX MNXR100304.
- 2 H2O + O2 -> 2 H2O2 in the cytosol. hydrogen-peroxide:hydrogen-peroxide oxidoreductase (EC 1.11.1.21, 1.11.1.6), encoded by bin27.fa_assembly.RAST.CDS.2880 and bin27.fa_assembly.RAST.CDS.2689 and bin27.fa_assembly.RAST.CDS.2689_mRNA and bin27.fa_assembly.RAST.CDS.2880_mRNA and bin27.fa_assembly.RAST.CDS.2881_mRNA and bin27.fa_assembly.RAST.CDS.2881. Rhea 20310, 20312; KEGG R00009; MetaNetX MNXR96455.
- NAD + Formate -> NADH + CO2 in the cytosol. Formate:NAD+ oxidoreductase (EC 1.2.1.2, 1.17.1.9), encoded by bin27.fa_assembly.RAST.CDS.2792_mRNA and bin27.fa_assembly.RAST.CDS.2792 and bin27.fa_assembly.RAST.CDS.1534. Rhea 15988; KEGG R00519; MetaNetX MNXR99475.
- H2O + 2-Phosphoglycolate -> Phosphate + Glycolate in the cytosol. 2-Phosphoglycolate phosphohydrolase (EC 3.1.3.18), encoded by bin27.fa_assembly.RAST.CDS.1947 and bin27.fa_assembly.RAST.CDS.1947_mRNA. Rhea 14370, 14372; KEGG R01334; MetaNetX MNXR102543.

Subsystem: Glyoxylate and dicarboxylate metabolism